Vitamin B12 metabolism in Escherichia coli P0301867 7
Subsystem of AGORA2 Escherichia coli P0301867 7, a genome-scale metabolic model of Escherichia coli P0301867 7, version 2.01. It holds 20 reactions and 11 genes.

- adenosyl-cobyric acid + 1-Aminopropan-2-ol + ATP → Adenosyl cobinamide + ADP + H+ + phosphate in the cytosol. adenosylcobinamide-phosphate synthase (EC 6.3.1.10), encoded by 1116070.3.1266.peg.
- Adenosyl cobinamide + ATP → Adenosyl cobinamide phosphate + ADP + H+ in the cytosol. Adenosyl cobinamide kinase (EC 2.7.1.156), encoded by ECP03018677_RS11330.
- Adenosyl cobinamide phosphate + GTP + H+ → Adenosine-GDP-cobinamide + Diphosphate in the cytosol. Adenosyl cobinamide phosphate guanyltransferase (EC 2.7.1.156), encoded by 1116070.3.2229_35.peg.
- Adenosine-GDP-cobinamide + N1-(alpha-D-ribosyl)-5,6-dimethylbenzimidazole → Adenosylcobalamin + GMP + H+ in the cytosol. Adenosylcobalamin 5-phosphate synthase (EC 3.1.3.73), encoded by 1116070.3.2228_37.peg.
- ATP + Cob(I)alamin + H+ ⇌ Adenosylcobalamin + triphosphate(5-) in the cytosol. cob(I)alamin adenosyltransferase (EC 2.5.1.17), no gene assigned.
- ATP + Cobinamide + H+ ⇌ Adenosyl cobinamide + triphosphate(5-) in the cytosol. Cobinamide adenyltransferase (EC 2.5.1.17), encoded by ECP03018677_RS07450.
- Adenosyl cobinamide + GTP → Adenosyl cobinamide phosphate + GDP + H+ in the cytosol. Adenosyl cobinamide kinase (GTP) (EC 2.7.1.156), encoded by ECP03018677_RS11330.
- adenosyl-cobyric acid + D-1-Aminopropan-2-ol O-phosphate + ATP → Adenosyl cobinamide phosphate + ADP + H+ + phosphate in the cytosol. adenosylcobinamide-phosphate synthase (EC 6.3.1.10), encoded by 1116070.3.1266.peg.
- S-Adenosyl-L-methionine + cobalt-precorrin 4 → S-Adenosyl-L-homocysteine + cobalt-precorrin 5 + H+ in the cytosol. precorrin-4 C11-methyltransferase (EC 2.1.1.133), no gene assigned.
- S-Adenosyl-L-methionine + Precorrin 1 ⇌ S-Adenosyl-L-homocysteine + dihydrosirohydrochlorin in the cytosol. S adenosyl L methionine precorrin 1 C methyltransferase, encoded by ECP03018677_RS18800.
- S-Adenosyl-L-methionine + Uroporphyrinogen III ⇌ S-Adenosyl-L-homocysteine + H+ + Precorrin 1 in the cytosol. S adenosyl L methionine uroporphyrinogen III C methyltransferase, encoded by ECP03018677_RS18800.
- dihydrosirohydrochlorin + NAD+ → H+ + NADH + sirohydrochlorin in the cytosol. sirohydrochlorin dehydrogenase (NAD) (EC 1.3.1.76, 2.1.1.107), encoded by 1116070.3.3735_1.peg or 1116070.3.3735_1.peg.
- Fe2+ + sirohydrochlorin → 3 H+ + Siroheme in the cytosol. sirohydrochlorin ferrochelatase (EC 2.1.1.107, 1.3.1.76, 4.99.1.4), encoded by ECP03018677_RS18800.
- S-Adenosyl-L-methionine + cobalt-precorrin 5 + H2O → Acetaldehyde + S-Adenosyl-L-homocysteine + cobalt-precorrin 6 + H+ in the cytosol. precorrin-5 C1-methyltransferase (EC 2.1.1.-), no gene assigned.
- 2 S-Adenosyl-L-methionine + Coproporphyrinogen III → 2 CO2 + 2 5-Deoxyadenosine + 2 L-methionine + Protoporphyrinogen IX in the cytosol. Oxygen Independent coproporphyrinogen-III oxidase (EC 1.3.99.22), encoded by ECP03018677_RS21585.
- 3 Fumarate + Protoporphyrinogen IX → Protoporphyrin + 3 Succinate in the cytosol. protoporphyrinogen oxidase (anaerobic) (EC 1.3.3.4), encoded by ECP03018677_RS21510.
- 2 Cob(II)yrinate a,c diamide + NADH → 2 Cob(I)yrinate a,c diamide + H+ + NAD+ in the cytosol. cob(II)yrinic acid a,c-diamide reductase (EC 1.16.8.1), no gene assigned.
- ATP + Cob(I)yrinate a,c diamide + H+ → Adenosyl cobyrinate diamide + triphosphate(5-) in the cytosol. cob(I)yrinic acid a,c-diamide adenosyltransferase (EC 2.5.1.17), encoded by 1116070.3.1469_31.peg.
- ATP + L-threonine → ADP + H+ + L-Threonine O-3-phosphate in the cytosol. L threonine kinase (EC 2.7.1.177), no gene assigned.
- N1-(5-Phospho-alpha-D-ribosyl)-5,6-dimethylbenzimidazole + H2O → phosphate + N1-(alpha-D-ribosyl)-5,6-dimethylbenzimidazole in the cytosol. alpha-ribazole 5-phosphate phosphatase (EC 3.1.3.-), encoded by ECP03018677_RS03425.